# Sulfur relay system - Cutibacterium acnes 6609
KEGG pathway pcn04122
Organism: Cutibacterium acnes 6609 (Prokaryotes > Bacteria > Actinomycetota > Cutibacterium)
Derived from the reference map by orthology, which does not show that the pathway is active here.
Class: Genetic Information Processing > Folding, sorting and degradation

Ubiquitin and ubiquitin-like proteins (Ubls) are signalling messengers that control many cellular functions, such as cell proliferation, apoptosis, and DNA repair. It is suggested that Ub-protein modification evolved from prokaryotic sulfurtransfer systems. Molybdenum cofactor (Moco) and thiamin are sulfur-containing cofactors whose biosynthesis includes a key sulfur transfer step that uses unique sulfur carrier proteins, MoaD and ThiS. Ubiquitin, MoaD, and ThiS are all structurally related proteins whose C-termini are activated through adenylation by homologous E1-like enzymes. s2T biosynthesis may share similar chemistry with Moco and thiamin synthesis. In Saccharomyces cerevisiae, Urm1 and Uba4 function as part of a ubl protein conjugation system, though they have sequence homology to bacterial sulfur-transfer enzymes and the ability to function in sulfur transfer.

## Interactions and regulation (reference wiring, genes placed by orthology)
- Key: -> activation, -| inhibition, => induced expression, =| repressed expression, --- binding, -+- dissociation, ..> indirect effect, -/- lost interaction, ... state change.
- TIB1ST10_02575 [moaD] --- TIB1ST10_02665 [moeB]
- TIB1ST10_02575 [moaD] -> TIB1ST10_02570 [MOCS2B]
- TIB1ST10_05730 [iscS] -> TIB1ST10_02665 [moeB]

## Genes
- TIB1ST10_05730: aminotransferase class V, putative cysteine desulfurase [K04487; EC 2.8.1.7]
- mnmA (TIB1ST10_05735): tRNA-specific 2-thiouridylase MnmA [K00566; EC 2.8.1.13]
- TIB1ST10_02570: molybdopterin converting factor, subunit 2 [K03635; EC 2.8.1.12]
- moaA (TIB1ST10_02580): molybdenum cofactor biosynthesis protein [K03639; EC 4.1.99.22]
- TIB1ST10_02575: ThiS family protein [K03636]
- TIB1ST10_02665: putative molybdopterin biosynthesis protein MoeB [K21029; EC 2.7.7.80]
- TIB1ST10_02560: molybdenum cofactor biosynthesis protein
